Pyruvate metabolism in Vibrio genomosp F6 str FF 238
Subsystem of EMBL GEMs Vibrio genomosp F6 str FF 238, a genome-scale metabolic model of Vibrio genomosp F6 str FF 238. It holds 11 reactions and 14 genes.
The model file names no subsystems; reactions are grouped by the subsystem or pathway that their identifiers have in BiGG, VMH, KEGG or MetaCyc, so a group may be only a fragment of its pathway.

1. Acetate kinase (ACKr), EC 2.7.2.15
   Acetate + ATP <=> Acetyl phosphate + ADP  (cytosol)
   Genes: WP_017051501.1 or WP_017052307.1 or WP_017053536.1

2. Phosphotransacetylase (PTAr), EC 2.3.1.8
   Acetyl-CoA + Phosphate <=> Acetyl phosphate + CoA  (cytosol)
   Genes: WP_017051500.1

3. Acetyl-CoA synthetase (ACS), EC 6.2.1.1
   Acetate + ATP + CoA => Acetyl-CoA + AMP + Diphosphate  (cytosol)
   Genes: WP_017052324.1 or WP_017053201.1

4. Acetaldehyde dehydrogenase (acetylating) (ACALD), EC 1.2.1.10
   Acetaldehyde + CoA + NAD+ <=> Acetyl-CoA + H+ + NADH  (cytosol)
   Genes: WP_017053614.1

5. Acetaldehyde dehydrogenase (ADHEr)
   Acetyl-CoA + 2 H+ + 2 NADH => CoA + Ethanol + 2 NAD+  (cytosol)
   Genes: WP_017053614.1

6. Alcohol dehydrogenase (ethanol) (ALCD2x), EC 1.1.1.71
   Ethanol + NAD+ <=> Acetaldehyde + H+ + NADH  (cytosol)
   Genes: WP_017053614.1 or WP_017054029.1 or WP_017054537.1 or WP_017054616.1

7. Alcohol dehydrogenase  reverse rxn  acetaldehyde   ethanol (ALCD2ir), EC 1.1.1.71
   Acetaldehyde + H+ + NADH => Ethanol + NAD+  (cytosol)
   Genes: WP_017054537.1

8. Aldose reductase (acetol) (ALR3)
   Acetol + H+ + NADPH => (S)-Propane-1,2-diol + NADP+  (cytosol)

9. D-Lactaldehyde NAD+ oxidoreductase (glutathione-formylating) (LALDO)
   Reduced glutathione + D-Lactaldehyde + NAD+ <=> H+ + (R)-S-Lactoylglutathione + NADH  (cytosol)
   Genes: WP_017054029.1

10. Oxaloacetate decarboxylase (OAADC), EC 4.1.1.3
   H+ + Oxaloacetate => CO2 + Pyruvate  (cytosol)
   Genes: WP_017054578.1

11. Pyruvate formate lyase (PFL), EC 2.3.1.54
   CoA + Pyruvate => Acetyl-CoA + Formate  (cytosol)
   Genes: WP_017051042.1 or WP_017054291.1 or (WP_017051042.1 and WP_017054289.1) or (WP_017054289.1 and WP_017054291.1) or (WP_017051042.1 and WP_017054289.1 and WP_017054291.1)

Genes: WP_017053614.1, WP_017051501.1, WP_017052307.1, WP_017053536.1, WP_017052324.1, WP_017053201.1, WP_017054537.1, WP_017054029.1, WP_017054616.1, WP_017054578.1, WP_017051042.1, WP_017054291.1, WP_017054289.1, WP_017051500.1